SRR9275297.asm1 (Gibbons-Lab/2021_microbiome_course_data): Cofactor and Prosthetic Group Metabolism
Organism: an organism or community that the file does not name
18 reactions and 16 genes.
The model file names no subsystems; reactions are grouped by the subsystem or pathway that their identifiers have in BiGG, VMH, KEGG or MetaCyc, so a group may be only a fragment of its pathway.

- 4-(cytidine 5'-diphospho)-2-C-methyl-D-erythritol + ATP => 2-phospho-4-(cytidine 5'-diphospho)-2-C-methyl-D-erythritol + ADP + H+ in the cytosol. 4-(cytidine 5'-diphospho)-2-C-methyl-D-erythritol kinase, encoded by k141_60_3.
- ATP + Dephospho-CoA => ADP + CoA + H+ in the cytosol. Dephospho-CoA kinase, encoded by k141_31_256.
- ATP + GTP => AMP + Guanosine 3'-diphosphate 5'-triphosphate + H+ in the cytosol. ATP:GTP 3'-diphosphotransferase (EC 2.7.6.5), encoded by k141_22_43 or k141_41_14. Rhea 22088, 22089; KEGG R00429; MetaNetX MNXR100457.
- 4-Amino-5-hydroxymethyl-2-methylpyrimidine + ATP => 4-Amino-2-methyl-5-phosphomethylpyrimidine + ADP + H+ in the cytosol. Hydroxymethylpyrimidine kinase (ATP), encoded by k141_23_16.
- ATP + H+ + Lipoate => Lipoyl-AMP + Diphosphate in the cytosol. Lipoate-ATP adenylate transferase, encoded by k141_20_12.
- ATP + NAD+ => ADP + NADP+ + H+ in the cytosol. NAD kinase, encoded by k141_31_204.
- ATP + Pyridoxal => ADP + Pyridoxal 5'-phosphate + H+ in the cytosol. Pyridoxal kinase, encoded by k141_23_16.
- ATP + Riboflavin C17H20N4O6 => ADP + FMN C17H19N4O9P + H+ in the cytosol. Riboflavin kinase, encoded by k141_31_65.
- ATP + FMN C17H19N4O9P + H+ => FAD + Diphosphate in the cytosol. FMN adenylyltransferase, encoded by k141_31_65.
- Fe2+ + Staphyloferrin A <=> Iron bound extracellular staphyloferrin A in the extracellular space. Staphyloferrin A Mediated Iron Acquisition, encoded by k141_31_252.
- Fe2+ + Staphyloferrin B <=> Iron bound extracellular staphyloferrin B in the extracellular space. Staphyloferrin B Mediated Iron Acquisition, encoded by k141_31_252.
- Hydrogen peroxide + Reduced thioredoxin => 2 H2O + Oxidized thioredoxin in the cytosol. Hydrogen peroxide reductase (thioredoxin) (EC 1.11.1.15, 1.11.1.16), encoded by k141_20_4 or k141_25_27 or k141_60_49 or (k141_20_4 and k141_60_49). MetaNetX MNXR104815.
- ATP + L-Cysteine + 1-deoxy-D-xylulose 5-phosphate + L-Tyrosine => 4-Hydroxy-benzyl alcohol + 4-Methyl-5-(2-phosphoethyl)-thiazole + L-Alanine + AMP + CO2 + H2O + Diphosphate + H+ in the cytosol. Thiazole phosphate synthesis, encoded by k141_22_71.
- GcvH N6-(lipoyl)lysine + Glycine + H+ => CO2 + S-Aminomethyldihydrolipoylprotein (gcvH) in the cytosol. Glycine-cleavage complex, encoded by k141_20_8.
- S-Aminomethyldihydrolipoylprotein (gcvH) + 5,6,7,8-Tetrahydrofolate => Dihydrolipolprotein (gcvH) + 5,10-Methylenetetrahydrofolate + Ammonium in the cytosol. Glycine cleavage complex, encoded by k141_20_8.
- Dihydrolipolprotein (gcvH) + NAD+ <=> GcvH N6-(lipoyl)lysine + H+ + NADH in the cytosol. Glycine-cleavage complex, encoded by k141_20_8 and k141_31_172.
- N-Lipoyl gcvh-L protein + NAD+ => N-Lipoyl ADP-ribose gcvh-L protein + Nicotinamide in the cytosol. GcvH-L complex ADP ribosylation, no gene assigned.
- N-Lipoyl ADP-ribose gcvh-L protein + H2O => ADPribose + N-Lipoyl gcvh-L protein + H+ in the cytosol. GcvH-L complex reverse ADP ribosylation, encoded by k141_22_127.